Lactobacillus plantarum subsp. plantarum strain TS12 (Tjmoutinho/Lactobacillus): Tryptophan metabolism
Organism: Lactiplantibacillus plantarum subsp. plantarum
4 reactions and 4 genes.
The model file names no subsystems; reactions are grouped by the subsystem or pathway that their identifiers have in BiGG, VMH, KEGG or MetaCyc, so a group may be only a fragment of its pathway.

1. rxn03366, EC 1.2.1.-
   H2O + NADP + 5-(2'-Formylethyl)-4,6-dihydroxypicolinate <=> NADPH + 2 H+ + 5-(2'-Carboxyethyl)-4,6-dihydroxypicolinate  (cytosol)
   Genes: 337330_._18_._peg_._3182

2. rxn03365, EC 1.2.1.-
   H2O + NAD + 5-(2'-Formylethyl)-4,6-dihydroxypicolinate <=> NADH + 2 H+ + 5-(2'-Carboxyethyl)-4,6-dihydroxypicolinate  (cytosol)
   Genes: 337330_._18_._peg_._3182

3. 2-oxoadipate dehydrogenase complex, EC 1.2.4.2, 1.8.1.4, 2.3.1.61
   NAD + CoA + H+ + 2-Oxoadipate <=> NADH + CO2 + Glutaryl-CoA  (cytosol)
   Genes: 337330_._18_._peg_._3403 or 337330_._18_._peg_._3534

4. Indole-3-acetamide amidohydrolase, EC 3.5.1.4
   H2O + Indole-3-acetamide => NH3 + Indoleacetate  (cytosol)
   Genes: 337330_._18_._peg_._2492